Path2Models BMID000000141423: genome-scale metabolic model of Vibrio cholerae IEC224
Generated automatically from KEGG and MetaCyc with the SuBliMinaL Toolbox for the Path2Models project (PMID 24180668). The file also holds 995 placeholder transport steps without genes, one for each metabolite, which are not listed.

The model has 1018 reactions, 1933 metabolites and 653 genes. Metabolites by compartment: intracellular 951, extracellular 949, biomass 33.
The model assigns no subsystems; reactions are grouped by the KEGG pathway of their KEGG reaction, so a group may be only a fragment of its pathway. Arrows are two-way because the pipeline did not curate directions.

Subsystems (reactions, genes):
- Purine metabolism: 88, 75
- Pyrimidine metabolism: 70, 53
- Arginine and proline metabolism: 46, 38
- Pyruvate metabolism: 41, 59
- Amino sugar and nucleotide sugar metabolism: 39, 45
- Glycolysis / Gluconeogenesis: 38, 45
- Glycine, serine and threonine metabolism: 33, 39
- Phenylalanine, tyrosine and tryptophan biosynthesis: 32, 20
- Alanine, aspartate and glutamate metabolism: 31, 30
- Ubiquinone and other terpenoid-quinone biosynthesis: 29, 20
- Porphyrin and chlorophyll metabolism: 29, 24
- Fatty acid biosynthesis: 28, 14
- Carbon fixation pathways in prokaryotes: 27, 60
- Citrate cycle (TCA cycle): 26, 41
- One carbon pool by folate: 26, 17
- Folate biosynthesis: 26, 17
- Cysteine and methionine metabolism: 24, 25
- Valine, leucine and isoleucine biosynthesis: 24, 15
- Methane metabolism: 23, 37
- Pentose phosphate pathway: 23, 22
- Galactose metabolism: 22, 9
- Glycerophospholipid metabolism: 22, 20
- Aminoacyl-tRNA biosynthesis: 22, 25
- Reactions with no subsystem: 21, 48
- Fatty acid degradation: 21, 8
- Lipopolysaccharide biosynthesis: 21, 17
- Carbon fixation in photosynthetic organisms: 20, 22
- Pantothenate and CoA biosynthesis: 20, 20
- Starch and sucrose metabolism: 19, 20
- Glyoxylate and dicarboxylate metabolism: 19, 27
- Butanoate metabolism: 19, 30
- Nicotinate and nicotinamide metabolism: 19, 18
- Fructose and mannose metabolism: 17, 21
- Valine, leucine and isoleucine degradation: 17, 14
- Terpenoid backbone biosynthesis: 17, 12
- Propanoate metabolism: 16, 20
- Histidine metabolism: 16, 14
- Lysine biosynthesis: 15, 17
- Biotin metabolism: 15, 11
- Fatty acid elongation: 14, 8
- Peptidoglycan biosynthesis: 14, 10
- Glutathione metabolism: 13, 14
- Sulfur metabolism: 12, 14
- Nitrogen metabolism: 12, 12
- Phenylalanine metabolism: 12, 10
- Tyrosine metabolism: 11, 9
- Riboflavin metabolism: 11, 8
- Vitamin B6 metabolism: 11, 7
- Thiamine metabolism: 10, 8
- Biosynthesis of unsaturated fatty acids: 9, 11
- Tryptophan metabolism: 9, 9
- Glycerolipid metabolism: 9, 10
- Ascorbate and aldarate metabolism: 8, 8
- Pentose and glucuronate interconversions: 7, 8
- Taurine and hypotaurine metabolism: 7, 14
- D-Glutamine and D-glutamate metabolism: 7, 10
- beta-Alanine metabolism: 7, 7
- Lysine degradation: 6, 7
- C5-Branched dibasic acid metabolism: 6, 11
- Selenocompound metabolism: 6, 7
- Lipoic acid metabolism: 6, 3
- Cyanoamino acid metabolism: 5, 7
- Chloroalkane and chloroalkene degradation: 5, 3
- Inositol phosphate metabolism: 4, 2
- Benzoate degradation: 4, 4
- Phosphonate and phosphinate metabolism: 4, 4
- Sphingolipid metabolism: 4, 3
- Biosynthesis of siderophore group nonribosomal peptides: 3, 4
- Glucosinolate biosynthesis: 3, 3
- Styrene degradation: 3, 3
- Nitrotoluene degradation: 3, 3
- Limonene and pinene degradation: 3, 4
- Phenylpropanoid biosynthesis: 3, 1
- Aminobenzoate degradation: 2, 3
- Geraniol degradation: 2, 2
- Novobiocin biosynthesis: 2, 3
- Isoquinoline alkaloid biosynthesis: 2, 2
- Tropane, piperidine and pyridine alkaloid biosynthesis: 2, 2
- D-Alanine metabolism: 2, 3
- Streptomycin biosynthesis: 2, 2
- Naphthalene degradation: 2, 1
- Butirosin and neomycin biosynthesis: 2, 1
- Caprolactam degradation: 2, 2
- Primary bile acid biosynthesis: 2, 1
- Glycosphingolipid biosynthesis - ganglio series: 2, 2
- Glycosaminoglycan degradation: 2, 2
- Synthesis and degradation of ketone bodies: 1, 1
- Dioxin degradation: 1, 1
- Xylene degradation: 1, 1
- Benzoxazinoid biosynthesis: 1, 1
- Tetracycline biosynthesis: 1, 4
- Aflatoxin biosynthesis: 1, 4
- Biosynthesis of type II polyketide products: 1, 1
- Arachidonic acid metabolism: 1, 2
- Zeatin biosynthesis: 1, 1
- Biosynthesis of ansamycins: 1, 2
- Toluene degradation: 1, 1

Biomass reaction BIOMASS_REACTION: glycine + L-tyrosine zwitterion + L-aspartate(1-) + L-lysinium(1+) + L-threonine zwitterion + L-isoleucine zwitterion + L-leucine zwitterion + L-valine zwitterion + L-argininium(1+) + L-asparagine zwitterion + glutamate(1-) + L-glutamine zwitterion + L-proline + L-histidine zwitterion + L-alanine zwitterion + L-serine + L-cysteine zwitterion + L-methionine zwitterion + L-phenylalanine + L-tryptophan zwitterion + AMP + GMP(3-) + CMP + UMP(2-) + dAMP + dGMP(2-) + dCMP(2-) + dTMP + glycogen + ATP => ADP + phosphate + biomass